One subsystem of AGORA2 Staphylococcus aureus M0539, a genome-scale metabolic model of Staphylococcus aureus M0539, version 2.01: 11 reactions and 10 genes.

reaction | equation | compartment | EC | gene rule | PMID
acyl-carrier protein synthase | apoprotein + Coenzyme A -> acyl carrier protein + proton + adenosine 3,5-bismonophosphate(4-) | cytosol | 2.7.8.7 | U1S_RS04850 | -
3-methyl-2-oxobutanoate hydroxymethyltransferase | 3-methyl-2-oxobutanoate + Water + 5,10-Methylenetetrahydrofolate -> 2-Dehydropantoate + 5,6,7,8-Tetrahydrofolate | cytosol | 2.1.2.11 | 1158685.3.670.peg | -
2-dehydropantoate 2-reductase | 2-Dehydropantoate + proton + Nicotinamide adenine dinucleotide phosphate - reduced -> Nicotinamide adenine dinucleotide phosphate + (R)-Pantoate | cytosol | 1.1.1.169 | 1158685.3.517.peg or 1158685.3.671.peg | -
pantothenate synthase | beta-alanine + ATP + (R)-Pantoate -> AMP + proton + (R)-Pantothenate + Diphosphate | cytosol | 6.3.2.1 | 1158685.3.669.peg | -
Pantothenate Kinase | ATP + (R)-Pantothenate -> D-4-Phosphopantothenate + ADP + proton | cytosol | 2.7.1.33 | 1158685.3.207_8.peg | -
Phosphopantothenate-Cysteine Ligase | D-4-Phosphopantothenate + ATP + L-cysteine -> N-((R)-4-Phosphopantothenoyl)-L-cysteine + AMP + proton + Diphosphate | cytosol | 6.3.2.-, 6.3.2.5 | U1S_RS09590 | -
Phosphopantothenoylcysteine Decarboxylase | N-((R)-4-Phosphopantothenoyl)-L-cysteine + proton -> Carbon dioxide + Pantetheine 4-phosphate | cytosol | 4.1.1.36 | 1158685.3.1950.peg | -
Phosphopantetheine Adenylyltransferase (Ec 2.7.7.3) | ATP + proton + Pantetheine 4-phosphate -> Dephospho-CoA + Diphosphate | cytosol | - | 1158685.3.1844_15.peg | -
Dephospho Coenzyme A Kinase | ATP + Dephospho-CoA -> ADP + Coenzyme A + proton | cytosol | 2.7.1.24 | 1158685.3.2479_12.peg | -
ATP:Pantothenate 4-Phosphotransferase | ATP + pantetheine <-> ADP + proton + Pantetheine 4-phosphate | cytosol | 2.7.1.33 | 1158685.3.207_8.peg | -
(R)-4-Phosphopantothenate:L-Cysteine Ligase Ec:6.3.2.5 | D-4-Phosphopantothenate + CTP + L-cysteine -> N-((R)-4-Phosphopantothenoyl)-L-cysteine + CMP + proton + Diphosphate | cytosol | 6.3.2.5 | 1158685.3.1950.peg | -

Genes: U1S_RS04850, 1158685.3.2479_12.peg, 1158685.3.517.peg, 1158685.3.671.peg, 1158685.3.670.peg, 1158685.3.669.peg, 1158685.3.207_8.peg, 1158685.3.1950.peg, U1S_RS09590, 1158685.3.1844_15.peg

Subsystem: CoA synthesis